Pathway: Taurine and hypotaurine metabolism - Aeromonas sp. CU5
KEGG pathway aem00430
Organism: Aeromonas sp. CU5 (Prokaryotes > Bacteria > other Gammaproteobacteria > Aeromonas)
Derived from the reference map by orthology, which does not show that the pathway is active here.
Class: Metabolism > Metabolism of other amino acids

[Phosphate acetyltransferase-acetate kinase pathway, acetyl-CoA => acetate (module M00579, complete in this genome)]
(1) Acetyl-CoA <=> Acetyl phosphate. Acetyl-CoA + Orthophosphate <=> CoA + Acetyl phosphate (R00230, EC 2.3.1.8). Catalysed by phosphate acetyltransferase: CK911_20600.
(2) Acetyl phosphate <=> Acetate. ATP + Acetate <=> ADP + Acetyl phosphate (R00315, EC 2.7.2.1). Catalysed by acetate kinase: CK911_13020, CK911_20605.

[Further reactions]
  L-Cysteate => Taurine. L-Cysteate <=> Taurine + CO2 (R01682, EC 4.1.1.15). Catalysed by glutamate decarboxylase: CK911_00735.
  L-Glutamate => 2-Oxoglutarate. L-Glutamate + NAD+ + H2O <=> 2-Oxoglutarate + Ammonia + NADH + H+ (R00243, EC 1.4.1.2). Catalysed by glutamate dehydrogenase: CK911_06840.
  Taurine => 5-L-Glutamyl-taurine. (5-L-Glutamyl)-peptide + Taurine <=> Peptide + 5-L-Glutamyl-taurine (R01687, EC 2.3.2.2). Catalysed by gamma-glutamyltranspeptidase / glutathione hydrolase: ggt (CK911_11075).
  L-Alanine <=> Pyruvate. L-Alanine + NAD+ + H2O <=> Pyruvate + Ammonia + NADH + H+ (R00396, EC 1.4.1.1). Catalysed by alanine dehydrogenase: ald (CK911_05580).
  3-Sulfino-L-alanine => Hypotaurine. 3-Sulfino-L-alanine <=> Hypotaurine + CO2 (R02466, EC 4.1.1.15). Catalysed by glutamate decarboxylase: CK911_00735.

[Compounds on the reference map, across all species]
Pyruvate; Acetyl-CoA; L-Glutamate; 2-Oxoglutarate; Acetate; L-Alanine; Acetaldehyde; Sulfite; L-Cysteine; Acetyl phosphate; Taurine; L-Cysteate; Hypotaurine; Sulfoacetaldehyde; 3-Sulfino-L-alanine; Cysteamine; Taurocyamine; N-Phosphotaurocyamine; Taurocholate; 2-Hydroxyethanesulfonate; 5-L-Glutamyl-taurine; Aminoacetaldehyde; Sulfoacetate; Sulfoacetyl-CoA

[Modules complete in this genome]
  Phosphate acetyltransferase-acetate kinase pathway, acetyl-CoA => acetate (M00579)

[Related pathways]
  Cysteine and methionine metabolism; Cyanoamino acid metabolism; Glutathione metabolism; Pyruvate metabolism; Sulfur metabolism
